TCA cycle in an organism or community that the file does not name
Subsystem of SRR9274971.asm1 (Gibbons-Lab/2021_microbiome_course_data), a genome-scale metabolic model of an organism or community that the file does not name. It holds 4 reactions and 9 genes.
The model file names no subsystems; reactions are grouped by the subsystem or pathway that their identifiers have in BiGG, VMH, KEGG or MetaCyc, so a group may be only a fragment of its pathway.

1. FRD5, EC 1.3.99.1
   Fumarate + Menaquinol 6 => Menaquinone 6 + Succinate  (cytosol)
   Genes: k141_297_3 and k141_966_22
   MetaNetX MNXR99640

2. Pyruvate carboxylase (PC), EC 6.4.1.1
   ATP + Bicarbonate + Pyruvate => ADP + H+ + Oxaloacetate + Phosphate  (cytosol)
   Genes: k141_304_276 or k141_463_19 or k141_463_20
   Rhea 20844, 20845; KEGG R00344; MetaNetX MNXR102391

3. Pyruvate dehydrogenase (dihydrolipoamide dehydrogenase) reversible (PDHcr), EC 1.8.1.4
   Dihydrolipoamide + NAD+ => H+ + Lipoamide + NADH  (cytosol)
   Genes: k141_652_3 or k141_6_59 or k141_88_2
   Rhea 33059, 33060; KEGG R01698; MetaNetX MNXR100066

4. Oxoglutarate dehydrogenase (lipoamide) (AKGDa), EC 1.2.4.2
   2-Oxoglutarate + H+ + Lipoamide <=> CO2 + S Succinyldihydrolipoamide  (cytosol)
   Genes: k141_1051_14
   MetaNetX MNXR95657